Citric Acid Cycle in an organism or community that the file does not name
Subsystem of modelCM (egreen18/LrGG_GEM), a genome-scale metabolic model of an organism or community that the file does not name. It holds 4 reactions and 6 genes.
The model file names no subsystems; reactions are grouped by the subsystem or pathway that their identifiers have in BiGG, VMH, KEGG or MetaCyc, so a group may be only a fragment of its pathway.

- CoA + S Succinyldihydrolipoamide -> Succinyl-CoA + Dihydrolipoamide in the cytosol. Oxoglutarate dehydrogenase (dihydrolipoamide S-succinyltransferase) (EC 2.3.1.61), no gene assigned. MetaNetX (MNX) Equation: MNXR68327
- NAD+ + CoA + 2-Oxoglutarate -> NADH + CO2 + Succinyl-CoA in the cytosol. 2-Oxogluterate dehydrogenase (EC 2.3.1.61), encoded by LGG_RS06340. BioCyc: META:2OXOGLUTARATEDEH-RXN
MetaNetX (MNX) Equation: MNXR595
KEGG Reaction: R08549
RHEA: 27786;27787;27788;27789
UniPathway Reaction: UCR08549;UER00997
- Citrate -> Acetate + Oxaloacetate in the cytosol. Citrate lyase (EC 4.1.3.6), encoded by LGG_RS09220 or LGG_RS09210 or LGG_RS09205 or LGG_RS09215 or (LGG_RS09220 and LGG_RS09210) or (LGG_RS09220 and LGG_RS09205) or (LGG_RS09220 and LGG_RS09215) or (LGG_RS09210 and LGG_RS09215) or (LGG_RS09220 and LGG_RS09210 and LGG_RS09215). BioCyc: META:CITLY-RXN
BioPath Reaction: RXN00408
MetaNetX (MNX) Equation: MNXR1171
RHEA: 10760;10761;10762;10763
KEGG Reaction: R00362
- H2O + Fumarate <-> L-Malate in the cytosol. Fumarase (EC 4.2.1.2), encoded by LGG_RS11525. BioCyc: META:FUMHYDR-RXN
BioPath Reaction: RXN00540
MetaNetX (MNX) Equation: MNXR2338
KEGG Reaction: R01082
RHEA: 12460;12461;12462;12463
UniPathway Reaction: UCR01082;UER01007